AGORA2 Enterococcus faecalis 5952: genome-scale metabolic model of Enterococcus faecalis 5952 (version 2.01)
AGORA2 reconstructs the metabolism of human-associated microbes: drafts from KBase/ModelSEED refined with the DEMETER pipeline (Heinken et al. 2023, PMID 36658342).

The model has 1241 reactions, 1065 metabolites and 791 genes. Metabolites by compartment: cytosol 900, extracellular space 165.

Subsystems (reactions, genes):
- Exchange/demand reaction: 180, 123
- Transport, extracellular: 174, 184
- Glycerophospholipid metabolism: 156, 20
- Fatty acid synthesis: 109, 6
- Nucleotide interconversion: 70, 37
- Cell wall biosynthesis: 64, 29
- Glycolysis/gluconeogenesis: 30, 35
- Ubiquinone and other terpenoid-quinone biosynthesis: 24, 10
- Pentose phosphate pathway: 24, 20
- Folate metabolism: 22, 15
- Pyrimidine synthesis: 22, 15
- Peptide metabolism: 18, 2
- Pyruvate metabolism: 17, 22
- Pyrimidine catabolism: 16, 13
- Arginine and proline metabolism: 15, 21
- Valine, leucine, and isoleucine metabolism: 14, 7
- Purine catabolism: 12, 12
- Aminosugar metabolism: 12, 15
- Methionine and cysteine metabolism: 12, 17
- Glycine, serine, alanine, and threonine metabolism: 12, 10
- Terpenoid backbone biosynthesis: 12, 5
- Vitamin B12 metabolism: 11, 1
- CoA synthesis: 11, 12
- Purine synthesis: 11, 13
- Reactions with no subsystem: 11, 10
- Phenylalanine metabolism: 11, 15
- Fructose and mannose metabolism: 11, 9
- NAD metabolism: 11, 9
- Starch and sucrose metabolism: 10, 10
- Thiamine metabolism: 9, 10
- Lysine metabolism: 7, 6
- Glutamate metabolism: 7, 8
- Heme synthesis: 7, 2
- Galactose metabolism: 7, 11
- Pentose and glucuronate interconversions: 6, 8
- Alanine and aspartate metabolism: 6, 8
- Drug metabolism: 6, 7
- Vitamin B2 metabolism: 6, 6
- Tyrosine metabolism: 5, 7
- Squalene and cholesterol synthesis: 5, 5
- Vitamin B6 metabolism: 4, 5
- Propanoate metabolism: 4, 4
- Nucleotide salvage pathway: 4, 4
- Glutathione metabolism: 4, 4
- Citric acid cycle: 4, 6
- Cholesterol metabolism: 4, 5
- Urea cycle: 4, 2
- Fatty acid oxidation: 3, 5
- Butanoate metabolism: 3, 2
- Plant polysaccharide degradation: 3, 0
- Inositol phosphate metabolism: 3, 1
- Glyoxylate and dicarboxylate metabolism: 3, 2
- ROS detoxification: 3, 3
- Nucleotide sugar metabolism: 2, 2
- tRNA Charging: 2, 1
- Selenoamino acid metabolism: 2, 2
- Unassigned: 2, 5
- Benzoate degradation: 1, 1
- Aminobenzoate degradation: 1, 1
- Ascorbate and aldarate metabolism: 1, 1
- Beta-alanine metabolism: 1, 1
- Biotin metabolism: 1, 3
- Heparan sulfate degradation: 1, 1
- Tetrahydrobiopterin metabolism: 1, 1
- Miscellaneous: 1, 0
- Biosynthesis of siderophore group nonribosomal peptides: 1, 1
- Oxidative phosphorylation: 1, 1
- Lipoate metabolism: 1, 2
- Lipopolysaccharide biosynthesis: 1, 1
- Others: 1, 1
- Sulfur metabolism: 1, 2